AGORA2 Salmonella enterica subsp enterica serovar Agona str 15 H 03: Pyruvate metabolism
Organism: Salmonella enterica subsp enterica serovar Agona str 15 H 03
33 reactions and 64 genes.

1. S-(2-Hydroxyacyl)glutathione hydrolase (2HAGH)
   H2O + S-(2-Hydroxyacyl)glutathione <=> 2-Hydroxy carboxylate + Reduced glutathione  (cytosol)
   Genes: WP_000286123.1

2. Lactoylglutathione Lyase (LGTHL), EC 4.4.1.5
   Reduced glutathione + methylglyoxal => (R)-S-lactoylglutathionate(1-)  (cytosol)
   Genes: SA15_RS09230 or WP_001237787.1

3. Hydroxyacylglutathione Hydrolase (GLYOX), EC 3.1.2.6
   H2O + (R)-S-lactoylglutathionate(1-) => Reduced glutathione + H+ + D-lactate  (cytosol)
   Genes: (WP_001052773.1 or SA15_RS16635) or WP_000286123.1

4. D-Lactate dehydrogenase irreversible (D_LACD), EC 1.1.2.4, 1.1.2.5
   2 Ferricytochrome c + D-lactate => 2 Ferrocytochrome C + 2 H+ + Pyruvate  (cytosol)
   Genes: SA15_RS19655 or WP_000095234.1 or SA15_RS17315

5. 2-aceto-2-hydroxybutanoate synthase (ACHBS), EC 2.2.1.6
   2-Oxobutanoate + H+ + Pyruvate => (S)-2-Aceto-2-hydroxybutanoate + CO2  (cytosol)
   Genes: WP_000168438.1

6. acetylenedicarboxylate carboxy-lyase (pyruvate-forming) (ACTLDCCL)
   Acetylenedicarboxylate + H2O + H+ <=> CO2 + Pyruvate  (cytosol)
   Genes: WP_001173237.1

7. D-Lactate Dehydrogenase (LDH_D), EC 1.1.1.28
   D-lactate + NAD+ <=> H+ + NADH + Pyruvate  (cytosol)
   Genes: (SA15_RS19655 or WP_000095234.1 or SA15_RS17315) or (SA15_RS19655 or WP_000095234.1 or SA15_RS17315)

8. pyruvate formate lyase (PFL), EC 2.3.1.54
   CoA + Pyruvate => Acetyl-CoA + Formate  (cytosol)
   Genes: (SA15_RS21650 or SA15_RS23055 or SA15_RS14105) or (SA15_RS21640 or SA15_RS23050)

9. acetaldehyde dehydrogenase (acetylating) (ACALD), EC 1.2.1.10
   Acetaldehyde + CoA + NAD+ <=> Acetyl-CoA + H+ + NADH  (cytosol)
   Genes: SA15_RS17820 or SA15_RS13655

10. Acetyl-CoA:carbon-dioxide ligase (ADP-forming) (ACCOACL), EC 6.4.1.2
   Acetyl-CoA + Carboxybiotin-carboxyl-carrier protein => Holocarboxylase (biotin covalent bound to Lys residue of apoC) + Malonyl-CoA  (cytosol)
   Genes: SA15_RS20795 and SA15_RS26110

11. Pyruvate-flavodoxin oxidoreductase (EC 1.2.7.-) (POR4), EC 1.2.7.1
   Acetyl-CoA + CO2 + Reduced ferredoxin <=> CoA + Oxidized ferredoxin + H+ + Pyruvate  (cytosol)
   Genes: SA15_RS17330

12. pyruvate oxidase (POX), EC 1.2.2.2
   H2O + Pyruvate + Ubiquinone-8 => Acetate + CO2 + Ubiquinol-8  (cytosol)
   Genes: SA15_RS22825

13. acetate kinase (ACKr), EC 2.7.2.1
   Acetate + ATP <=> Acetyl phosphate + ADP  (cytosol)
   Genes: (WP_000095689.1 or SA15_RS14110 or SA15_RS20650) or (WP_000120647.1 or SA15_RS14110 or WP_001001854.1)

14. acylphosphatase (2) (ACYP_2), EC 3.6.1.7
   Acetyl phosphate + H2O => Acetate + H+ + phosphate  (cytosol)
   Genes: SA15_RS18195

15. Pyrophosphate:acetate phosphotransferase (PPIACPT)
   Acetate + Diphosphate => Acetyl phosphate + phosphate  (cytosol)
   Genes: WP_000428749.1 or SA15_RS27020 or WP_000855343.1 or SA15_RS10585

16. phosphotransacetylase (PTAr), EC 2.3.1.8
   Acetyl-CoA + phosphate <=> Acetyl phosphate + CoA  (cytosol)
   Genes: WP_000086692.1 or SA15_RS20655

17. pyruvate decarboxylase (PYRDC), EC 4.1.1.1
   H+ + Pyruvate => Acetaldehyde + CO2  (cytosol)
   Genes: SA15_RS20980 or SA15_RS20980

18. pyruvate oxidase (PYROX), EC 1.2.3.3
   H+ + O2 + phosphate + Pyruvate => Acetyl phosphate + CO2 + Hydrogen peroxide  (cytosol)
   Genes: WP_000815324.1

19. D-lactate dehydrogenase (LDH_D2), EC 1.1.2.4
   D-lactate + Ubiquinone-8 => Pyruvate + Ubiquinol-8  (cytosol)
   Genes: WP_000095234.1 or SA15_RS17315 or SA15_RS19655

20. aldehyde dehydrogenase (aminoacetaldehyde, nad[c]) (AACGLYDH), EC 1.2.1.3
   Aminoacetaldehyde + H2O + NAD+ <=> Glycine + 2 H+ + NADH  (cytosol)
   Genes: WP_000153505.1 or WP_000985847.1 or WP_001075642.1 or WP_001097674.1 or WP_000183988.1 or SA15_RS07905

21. (R)-Acetoin racemase (ACTNR)
   (R)-Acetoin <=> (S)-Acetoin  (cytosol)
   Genes: SA15_RS28030 or WP_000816286.1 or SA15_RS21930

22. 2-Oxogluterate synthase (AKGS), EC 1.2.4.2, 1.8.1.4, 2.3.1.61
   CO2 + NADH + Succinyl-CoA => 2-Oxoglutarate + CoA + NAD+  (cytosol)
   Genes: SA15_RS12810 or SA15_RS12805 or WP_000972961.1

23. alcohol dehydrogenase (glycerol) (ALCD19), EC 1.1.1.1
   D-Glyceraldehyde + H+ + NADH <=> Glycerol + NAD+  (cytosol)
   Genes: SA15_RS17820 or WP_000152567.1 or SA15_RS27115 or WP_000864936.1 or SA15_RS16900

24. 2-Hydroxyethylenedicarboxylate hydro-lyase (HEDCHL)
   enol-Oxaloacetate <=> Acetylenedicarboxylate + H2O  (cytosol)
   Genes: WP_001173237.1

25. Lactaldehyde Dehydrogenase (LCADi), EC 1.2.1.22
   H2O + (S)-lactaldehyde + NAD+ => 2 H+ + L-lactate + NADH  (cytosol)
   Genes: SA15_RS12670 or SA15_RS21290

26. S lactate acetaldehyde lyase formate forming (LACL)
   L-lactate => Acetaldehyde + Formate  (cytosol)
   Genes: SA15_RS23675

27. L-Lactate dehydrogenase, irreversible (L_LACD)
   2 Ferricytochrome c + L-lactate => 2 Ferrocytochrome C + 2 H+ + Pyruvate  (cytosol)
   Genes: SA15_RS22170

28. L-Lactate dehydrogenase (ubiquinone) (L_LACD2), EC 1.1.2.3
   L-lactate + Ubiquinone-8 => Pyruvate + Ubiquinol-8  (cytosol)
   Genes: SA15_RS22170

29. L-Lactate dehydrogenase (menaquinone) (L_LACD3), EC 1.1.2.3
   L-lactate + Menaquinone 8 => Menaquinol 8 + Pyruvate  (cytosol)
   Genes: SA15_RS22170

30. Lactaldehyde reductase (glycolaldehyde) (LCAR2)
   glycolaldehyde + H+ + NADH <=> 1,2-Ethanediol + NAD+  (cytosol)
   Genes: WP_000013562.1 or SA15_RS07165 or WP_000009261.1

31. Malic Enzyme (NADP) (ME2), EC 1.1.1.40
   L-malate + NADP+ => CO2 + NADPH + Pyruvate  (cytosol)
   Genes: WP_000344299.1 or SA15_RS13615

32. Methylglyoxal Synthase (MGSA), EC 4.2.3.3
   Dihydroxyacetone phosphate => methylglyoxal + phosphate  (cytosol)
   Genes: SA15_RS18160 or WP_000424187.1

33. phosphoenolpyruvate carboxylase (PPC), EC 4.1.1.31
   CO2 + H2O + Phosphoenolpyruvate => H+ + Oxaloacetate + phosphate  (cytosol)
   Genes: SA15_RS22095 or WP_001005548.1